beta-Alanine Metabolism (SMP0428952)

Organism: Cetobacterium somerae ATCC BAA-474
Category: Metabolite Pathway / Metabolic
Propagated by homology from SMP0000915

Description:
Beta-Alanine metabolism starts as a product of aspartate metabolism. Aspartate is decarboxylated by aspartate 1-decarboxylase, releasing carbon dioxide and beta-alanine. Beta-Alanine is then metabolized through a pantothenate synthease resulting in pantothenic acid. Pantothenic acid then undergoes phosphorylation through an ATP-driven pantothenate kinase, resulting in D-4-phosphopantothenate. Pantothenate, vitamin B5, is a precursor for synthesis of 4'-phosphopantetheine moiety of coenzyme A and acyl carrier protein. Plants and microorganisms can synthesize pantothenate de novo, but animals must obtain it from diet. Enzymes of beta-alanine metabolism are targets for anti-microbial drugs.